One subsystem of AGORA2 Escherichia coli TA007, a genome-scale metabolic model of Escherichia coli TA007, version 2.01: 30 reactions and 21 genes.

1. 3-deoxy-D-manno-octulosonic-acid 8-phosphate synthease, reversible, EC 2.5.1.55
   D-Arabinose 5-phosphate + H2O + Phosphoenolpyruvate ⇌ 3-Deoxy-D-manno-octulosonate 8-phosphate + phosphate  (cytosol)
   Genes: ERHG_RS20805

2. 3-deoxy-manno-octulosonate-8-phosphatase, EC 3.1.3.45
   H2O + 3-Deoxy-D-manno-octulosonate 8-phosphate → 3-Deoxy-D-manno-2-octulosonate + phosphate  (cytosol)
   Genes: ERHG_RS06595

3. 3-deoxy-manno-octulosonate cytidylyltransferase, EC 2.7.7.38
   CTP + 3-Deoxy-D-manno-2-octulosonate → CMP-3-deoxy-D-manno-octulosonate + Diphosphate  (cytosol)
   Genes: ERHG_RS19490 or ERHG_RS13320

4. 3-deoxy-D-manno-octulosonic acid transferase, EC 2.4.99.13
   CMP-3-deoxy-D-manno-octulosonate + KDO-lipid IV(A) ⇌ CMP + H+ + KDO(2)-lipid IV(A)  (cytosol)

5. Endotoxin Synthesis (lauroyl transferase), EC 2.3.1.-
   Dodecanoyl-ACP (n-C12:0ACP) + KDO(2)-lipid IV(A) → acyl carrier protein + KDO(2)-lipid IV(A) with laurate  (cytosol)
   Genes: ERHG_RS20120 or ERHG_RS02590 or ERHG_RS09375 or ERHG_RS17125

6. Endotoxin Synthesis (myristoyl transferase), EC 2.3.1.-
   KDO(2)-lipid IV(A) with laurate + Myristoyl-ACP (n-C14:0ACP) → acyl carrier protein + KDO(2)-lipid (A)  (cytosol)

7. heptosyltransferase I (LPS core synthesis), EC 2.4.1.-
   ADP-L-glycero-D-manno-heptose + KDO(2)-lipid (A) → ADP + H+ + heptosyl-kdo2-lipidA  (cytosol)
   Genes: ERHG_RS11040

8. heptosyltransferase II (LPS core synthesis), EC 2.4.1.-
   ADP-L-glycero-D-manno-heptose + heptosyl-kdo2-lipidA → ADP + H+ + heptosyl-heptosyl-kdo2-lipidA  (cytosol)
   Genes: ERHG_RS11045

9. LPS heptose kinase I (LPS core synthesis), EC 2.7.1.166
   ATP + heptosyl-heptosyl-kdo2-lipidA → ADP + H+ + phospho-heptosyl-heptosyl-kdo2-lipidA  (cytosol)

10. heptosyltransferase III (LPS core synthesis), EC 2.4.1.-
   ADP-L-glycero-D-manno-heptose + phospho-heptosyl-heptosyl-kdo2-lipidA → ADP + H+ + heptosyl-phospho-heptosyl-heptosyl-kdo2-lipidA  (cytosol)
   Genes: ERHG_RS11005

11. LPS heptose kinase II (LPS core synthesis), EC 2.7.1.167
   ATP + heptosyl-phospho-heptosyl-heptosyl-kdo2-lipidA → ADP + H+ + phospho-heptosyl-phospho-heptosyl-heptosyl-kdo2-lipidA  (cytosol)
   Genes: ERHG_RS11025

12. 3-deoxy-D-manno-octulosonic acid transferase III (LPS core biosynthesis), EC 2.4.99.12
   CMP-3-deoxy-D-manno-octulosonate + phospho-heptosyl-phospho-heptosyl-heptosyl-kdo2-lipidA → CMP + H+ + kdo-phospho-heptosyl-phospho-heptosyl-heptosyl-kdo2-lipidA  (cytosol)

13. rhamnosyltransferase I (LPS core biosynthesis), EC 2.4.1.-
   dTDP-L-rhamnose + kdo-phospho-heptosyl-phospho-heptosyl-heptosyl-kdo2-lipidA → dTDP + H+ + inner core oligosaccharide lipid A (E coli)  (cytosol)

14. glucosyltransferase I (LPS core synthesis), EC 2.4.1.-
   inner core oligosaccharide lipid A (E coli) + UDPglucose → glucosyl-inner core oligosaccharide lipid A + H+ + UDP  (cytosol)
   Genes: ERHG_RS11010

15. galactosyltransferase I (LPS core synthesis), EC 2.4.1.-
   glucosyl-inner core oligosaccharide lipid A + UDPglucose → galactosyl-glucosyl-inner core oligosaccharide lipid A + H+ + UDP  (cytosol)

16. glucosyltransferase II (LPS core synthesis), EC 2.4.1.-
   galactosyl-glucosyl-inner core oligosaccharide lipid A + UDPglucose → glucosyl-galactosyl-glucosyl-inner core oligosaccharide lipid A + H+ + UDP  (cytosol)

17. glucosyltransferase III (LPS core synthesis), EC 2.4.1.-
   glucosyl-galactosyl-glucosyl-inner core oligosaccharide lipid A + UDPglucose → glucosyl-glucosyl-galactosyl-glucosyl-inner core oligosaccharide lipid A + H+ + UDP  (cytosol)
   Genes: ERHG_RS11030

18. heptosyltransferase IV (LPS core synthesis), EC 2.4.1.56
   ADP-L-glycero-D-manno-heptose + glucosyl-glucosyl-galactosyl-glucosyl-inner core oligosaccharide lipid A → ADP + core oligosaccharide lipid A + H+  (cytosol)

19. 3-deoxy-D-manno-octulosonic acid transferase, EC 2.4.99.12
   CMP-3-deoxy-D-manno-octulosonate + 2,3,23-Tetrakis(beta-hydroxymyristoyl)-D-glucosaminyl-1,6-beta-D-glucosamine 1,4-bisphosphate → CMP + H+ + KDO-lipid IV(A)  (cytosol)

20. sedoheptulose 7-phosphate isomerase (reversible), EC 5.3.1.-
   Sedoheptulose 7-phosphate ⇌ D-Glycero-D-manno-heptose 7-phosphate  (cytosol)

21. D-glycero-D-manno-heptose 7-phosphate kinase, EC 2.7.1.167, 2.7.7.70
   ATP + D-Glycero-D-manno-heptose 7-phosphate → ADP + D-Glycero-D-manno-heptose 1,7-bisphosphate + H+  (cytosol)

22. D-glycero-D-manno-heptose 1,7-bisphosphate phosphatase, EC 3.1.3.82, 3.1.3.83
   D-Glycero-D-manno-heptose 1,7-bisphosphate + H2O → D-Glycero-D-manno-heptose 1-phosphate + phosphate  (cytosol)
   Genes: ERHG_RS08095

23. D-glycero-D-manno-hepose 1-phosphate adenyltransferase, EC 2.7.1.167, 2.7.7.70
   ATP + D-Glycero-D-manno-heptose 1-phosphate + H+ → ADP-D-glycero-D-manno-heptose + Diphosphate  (cytosol)

24. ADP-D-glycero-D-manno-heptose epimerase, EC 5.1.3.20
   ADP-D-glycero-D-manno-heptose → ADP-L-glycero-D-manno-heptose  (cytosol)
   Genes: ERHG_RS11050

25. dTDP-4-dehydrorhamnose reductase, reversible, EC 1.1.1.133
   dTDP-4-dehydro-6-deoxy-L-mannose(2-) + H+ + NADPH ⇌ dTDP-L-rhamnose + NADP+  (cytosol)

26. UDP-3-O-acetylglucosamine deacetylase, EC 3.5.1.108
   H2O + UDP-3-O-(3-hydroxytetradecanoyl)-N-acetylglucosamine → Acetate + UDP-3-O-(3-hydroxytetradecanoyl)-D-glucosamine  (cytosol)
   Genes: ERHG_RS08605

27. UDP-3-O-(3-hydroxymyristoyl)glucosamine acyltransferase, EC 2.3.1.191
   (R)-3-Hydroxytetradecanoyl-[acyl-carrier protein] + UDP-3-O-(3-hydroxytetradecanoyl)-D-glucosamine → acyl carrier protein + H+ + UDP-2,3-bis(3-hydroxytetradecanoyl)glucosamine  (cytosol)
   Genes: ERHG_RS08205

28. Lipid A disaccaride synthase, EC 2.4.1.182
   2,3-Bis(3-hydroxytetradecanoyl)-beta-D-glucosaminyl 1-phosphate + UDP-2,3-bis(3-hydroxytetradecanoyl)glucosamine → H+ + Lipid A Disaccharide + UDP  (cytosol)
   Genes: ERHG_RS08190

29. Tetraacyldisaccharide 4kinase, EC 2.7.1.130
   ATP + Lipid A Disaccharide → ADP + H+ + 2,3,23-Tetrakis(beta-hydroxymyristoyl)-D-glucosaminyl-1,6-beta-D-glucosamine 1,4-bisphosphate  (cytosol)
   Genes: ERHG_RS19475

30. UDP-sugar hydrolase, EC 3.6.1.45
   H2O + UDP-2,3-bis(3-hydroxytetradecanoyl)glucosamine → 2 H+ + 2,3-Bis(3-hydroxytetradecanoyl)-beta-D-glucosaminyl 1-phosphate + UMP  (cytosol)
   Genes: ERHG_RS15110

Genes: ERHG_RS11050, ERHG_RS20120, ERHG_RS02590, ERHG_RS09375, ERHG_RS17125, ERHG_RS11010, ERHG_RS11030, ERHG_RS08095, ERHG_RS11025, ERHG_RS11040, ERHG_RS11045, ERHG_RS11005, ERHG_RS19490, ERHG_RS13320, ERHG_RS06595, ERHG_RS20805, ERHG_RS08190, ERHG_RS19475, ERHG_RS08205, ERHG_RS08605, ERHG_RS15110

Subsystem: Lipopolysaccharide biosynthesis